A KEGG organism pathway
Organism: Francisella tularensis subsp. tularensis TIGB03 (Prokaryotes > Bacteria > other Gammaproteobacteria > Francisella)
Genes are placed on KEGG's reference pathway by orthology. The organism may not use every step.

Reactions
- 3-Hydroxyanthranilate => Cinnavalininate. 2 3-Hydroxyanthranilate + 4 Oxygen <=> Cinnavalininate + 2 Superoxide + 2 Hydrogen peroxide + 2 H+ (R02670, EC 1.11.1.21). Catalysed by catalase-peroxidase: katG (FTU_0763).
- Indolepyruvate => Indole-3-acetaldehyde. Indolepyruvate <=> Indole-3-acetaldehyde + CO2 (R01974, EC 4.1.1.74). Catalysed by indolepyruvate decarboxylase: ipdC (FTU_1746).
- 2-Oxoadipate => Glutaryl-CoA. 2-Oxoadipate + CoA + NAD+ <=> Glutaryl-CoA + CO2 + NADH + H+ (R01933, EC 1.2.1.-). Catalysed by dihydrolipoyl dehydrogenase: lpd (FTU_1498); 2-oxoglutarate dehydrogenase E2 component (dihydrolipoamide succinyltransferase): sucB (FTU_0073).

This pathway is Tryptophan metabolism - Francisella tularensis subsp. tularensis TIGB03.
KEGG pathway ftg00380
Class: Metabolism > Amino acid metabolism
